One subsystem of Shewanella_oneidensis_MR-1_SEED_model (cshenry/fba_tools), a genome-scale metabolic model of Shewanella oneidensis: 20 reactions and 29 genes.
The model file names no subsystems; reactions are grouped by the subsystem or pathway that their identifiers have in BiGG, VMH, KEGG or MetaCyc, so a group may be only a fragment of its pathway.

1. ATP oxaloacetate carboxy lyase transphosphorylatingphosphoenolpyruvate forming, EC 4.1.1.49
   ATP + Oxaloacetate → ADP + CO2 + Phosphoenolpyruvate  (cytosol_0)
   Genes: fig|211586.9.peg.144

2. ITP oxaloacetate carboxy lyase adding ITP phosphoenolpyruvate forming, EC 4.1.1.32
   Oxaloacetate + ITP ⇌ CO2 + Phosphoenolpyruvate + IDP  (cytosol_0)
   Genes: fig|211586.9.peg.3807

3. ATP pyruvate 2 O phosphotransferase, EC 2.7.1.40
   ATP + Pyruvate ⇌ ADP + Phosphoenolpyruvate + H+  (cytosol_0)
   Genes: fig|211586.9.peg.2221

4. 2 phospho D glycerate hydro lyase phosphoenolpyruvate forming, EC 4.2.1.11
   2-Phospho-D-glycerate ⇌ H2O + Phosphoenolpyruvate  (cytosol_0)
   Genes: fig|211586.9.peg.3106 or fig|211586.9.peg.4097

5. GTP oxaloacetate carboxy lyase adding GTPphosphoenolpyruvate forming, EC 4.1.1.32
   Oxaloacetate + GTP → CO2 + GDP + Phosphoenolpyruvate  (cytosol_0)
   Genes: fig|211586.9.peg.3807

6. 2-Phospho-D-glycerate 2,3-phosphomutase, EC 5.4.2.1, 5.4.2.11, 5.4.2.12
   2-Phospho-D-glycerate ⇌ 3-Phosphoglycerate  (cytosol_0)
   Genes: fig|211586.9.peg.48

7. ATP:3-phospho-D-glycerate 1-phosphotransferase, EC 2.7.2.3
   ATP + 3-Phosphoglycerate ⇌ ADP + 1,3-Bisphospho-D-glycerate  (cytosol_0)
   Genes: fig|211586.9.peg.846

8. D-Glyceraldehyde-3-phosphate:NAD+ oxidoreductase(phosphorylating), EC 1.2.1.12, 1.2.1.59
   NAD + Phosphate + Glyceraldehyde3-phosphate ⇌ NADH + H+ + 1,3-Bisphospho-D-glycerate  (cytosol_0)
   Genes: fig|211586.9.peg.2091 or fig|211586.9.peg.490

9. D-Glyceraldehyde-3-phosphate:NADP+ oxidoreductase(phosphorylating), EC 1.2.1.13, 1.2.1.59
   NADPH + H+ + 1,3-Bisphospho-D-glycerate → NADP + Phosphate + Glyceraldehyde3-phosphate  (cytosol_0)
   Genes: fig|211586.9.peg.2093 or fig|211586.9.peg.1146

10. D glyceraldehyde 3 phosphate aldose ketose isomerase, EC 5.3.1.1
   Glyceraldehyde3-phosphate ⇌ Glycerone-phosphate  (cytosol_0)
   Genes: fig|211586.9.peg.1079

11. Ethanol:NAD+ oxidoreductase, EC 1.1.1.1, 1.1.1.71
   NAD + Ethanol ⇌ NADH + H+ + Acetaldehyde  (cytosol_0)
   Genes: (fig|211586.9.peg.1916 or fig|211586.9.peg.1345 or fig|211586.9.peg.4425 or fig|211586.9.peg.2208) or (fig|211586.9.peg.2208 or fig|211586.9.peg.4425 or fig|211586.9.peg.1345 or fig|211586.9.peg.1916)

12. Acetaldehyde:NAD+ oxidoreductase, EC 1.2.1.3, 1.2.1.5
   H2O + NAD + Acetaldehyde → NADH + Acetate + 2 H+  (cytosol_0)
   Genes: fig|211586.9.peg.4017 or fig|211586.9.peg.3315

13. Acetate:CoA ligase (AMP-forming), EC 6.2.1.1
   ATP + CoA + Acetate ⇌ PPi + AMP + Acetyl-CoA + H+  (cytosol_0)
   Genes: fig|211586.9.peg.2455

14. acetyl-CoA:enzyme N6-(dihydrolipoyl)lysine S-acetyltransferase, EC 2.3.1.12
   Acetyl-CoA + Dihydrolipoamide ⇌ CoA + S-Acetyldihydrolipoamide  (cytosol_0)
   Genes: fig|211586.9.peg.390

15. 2-(alpha-Hydroxyethyl)thiamine diphosphate:lipoamide, EC 1.2.4.1
   Lipoamide + 2-Hydroxyethyl-ThPP ⇌ TPP + S-Acetyldihydrolipoamide  (cytosol_0)
   Genes: fig|211586.9.peg.389

16. pyruvate thiamin diphosphate acetaldehydetransferase decarboxylating, EC 1.2.4.1, 2.2.1.6, 4.1.1.1
   Pyruvate + TPP + H+ → CO2 + 2-Hydroxyethyl-ThPP  (cytosol_0)
   Genes: ((fig|211586.9.peg.3899 or fig|211586.9.peg.2033) and (fig|211586.9.peg.3898 or fig|211586.9.peg.2032)) or fig|211586.9.peg.389

17. alpha-D-Glucose 1-phosphate 1,6-phosphomutase, EC 5.4.2.2, 5.4.2.5
   Glucose-1-phosphate ⇌ D-glucose-6-phosphate  (cytosol_0)
   Genes: fig|211586.9.peg.2083

18. alpha-D-Glucose 6-phosphate ketol-isomerase, EC 5.1.3.15, 5.3.1.9
   D-glucose-6-phosphate ⇌ beta-D-Glucose 6-phosphate  (cytosol_0)
   Genes: fig|211586.9.peg.3201

19. beta-D-Glucose 6-phosphate ketol-isomerase, EC 5.3.1.9
   beta-D-Glucose 6-phosphate ⇌ D-fructose-6-phosphate  (cytosol_0)
   Genes: fig|211586.9.peg.3201

20. D glucose 1 epimerase, EC 5.1.3.3
   D-Glucose ⇌ beta-D-Glucose  (cytosol_0)
   Genes: fig|211586.9.peg.632 or fig|211586.9.peg.2481

Genes: fig|211586.9.peg.144, fig|211586.9.peg.389, fig|211586.9.peg.3807, fig|211586.9.peg.2221, fig|211586.9.peg.2091, fig|211586.9.peg.490, fig|211586.9.peg.4017, fig|211586.9.peg.3315, fig|211586.9.peg.3201, fig|211586.9.peg.1079, fig|211586.9.peg.390, fig|211586.9.peg.846, fig|211586.9.peg.48, fig|211586.9.peg.1916, fig|211586.9.peg.1345, fig|211586.9.peg.4425, fig|211586.9.peg.2208, fig|211586.9.peg.3899, fig|211586.9.peg.2033, fig|211586.9.peg.3898, fig|211586.9.peg.2032, fig|211586.9.peg.3106, fig|211586.9.peg.4097, fig|211586.9.peg.2455, fig|211586.9.peg.2093, fig|211586.9.peg.1146, fig|211586.9.peg.2083, fig|211586.9.peg.632, fig|211586.9.peg.2481

Subsystem: Glycolysis / Gluconeogenesis